One subsystem of blankName (saracardoso/Metabolic_Models), a genome-scale metabolic model of Homo sapiens: 106 reactions and 109 genes.

1. MAR03940, EC 1.14.16.1
   O2 + phenylalanine + tetrahydrobiopterin => dihydrobiopterin + H2O + tyrosine  (cytosol)
   Genes: PAH
   Evidence: PMID 3298976, 4074362 Closed in the default model.

2. MAR06728, EC 1.14.16.2
   O2 + tetrahydrobiopterin + tyrosine => dihydrobiopterin + H2O + L-dopa  (cytosol)
   Genes: TH Closed in the default model.

3. MAR06730, EC 2.1.1.6
   L-dopa + SAM => 3-O-methyldopa + H+ + SAH  (cytosol)
   Genes: COMT or LRRC51 or TOMT
   Evidence: PMID 12075857

4. MAR06731, EC 4.1.1.28
   H+ + L-dopa => CO2 + dopamine  (cytosol)
   Genes: DDC

5. MAR06734
   H2O + salsolinol <=> acetaldehyde + dopamine  (cytosol)
   Evidence: PMID 8891913, 10556560, 8891913, 10556560, 8891913, 10556560

6. MAR06765
   3-methoxytyramine + acetaldehyde => H2O + N-methylsalsolinol  (cytosol)
   Evidence: PMID 8891913, 10556560, 8891913, 8891913, 10556560, 10556560 Closed in the default model.

7. MAR06738
   H2O + salsolinol-1-carboxylate <=> dopamine + pyruvate  (cytosol)
   Evidence: PMID 10556560, 10556560, 8891914, 8891914, 8891914, 10556560

8. MAR06741, EC 1.14.17.1
   ascorbate + dopamine + O2 => dehydroascorbic acid + H2O + noradrenaline  (cytosol)
   Genes: DBH

9. MAR06742
   4,6,7-trihydroxy-1,2,3,4-tetrahydroisoquinoline + H2O <=> formaldehyde + noradrenaline  (cytosol)
   Evidence: PMID 8891913

10. MAR06743, EC 2.1.1.28
   noradrenaline + SAM => adrenaline + H+ + SAH  (cytosol)
   Genes: PNMT Closed in the default model.

11. MAR06745, EC 1.4.3.4
   adrenaline + H2O + O2 => 3,4-dihydroxymandelaldehyde + H2O2 + methylamine  (cytosol)
   Genes: MAOB or MAOA

12. MAR06753, EC 1.2.1.5
   3,4-dihydroxymandelaldehyde + H2O + NAD+ => 3,4-dihydroxymandelate + 2 H+ + NADH  (cytosol)
   Genes: ALDH3B1 or ALDH3A1 or ALDH3B2 or ALDH1A3
   Evidence: PMID 10424772, 11958479, 3466164 Closed in the default model.

13. MAR06755, EC 2.1.1.6
   3,4-dihydroxymandelate + SAM <=> H+ + SAH + vanillylmandelate  (cytosol)
   Genes: COMT or LRRC51 or TOMT

14. MAR06754, EC 1.2.1.5
   3,4-dihydroxymandelaldehyde + H2O + NADP+ => 3,4-dihydroxymandelate + 2 H+ + NADPH  (cytosol)
   Genes: ALDH3B1 or ALDH3A1 or ALDH3B2 or ALDH1A3
   Evidence: PMID 11790142, 12604221

15. MAR06756, EC 1.1.1.1
   3,4-dihydroxymandelaldehyde + H+ + NADH <=> 3,4-dihydroxyphenylethyleneglycol + NAD+  (cytosol)
   Genes: ADHFE1 or ADH6 or ADH1A or ADH7 or ADH1B or ADH5 or ADH4 or ADH1C

16. MAR06746, EC 2.1.1.6
   adrenaline + SAM => H+ + L-metanephrine + SAH  (cytosol)
   Genes: COMT or LRRC51 or TOMT

17. MAR06747, EC 1.4.3.4
   H2O + L-metanephrine + O2 => 3-methoxy-4-hydroxyphenylglycolaldehyde + H2O2 + methylamine  (cytosol)
   Genes: MAOB or MAOA Closed in the default model.

18. MAR06748, EC 1.2.1.5
   3-methoxy-4-hydroxyphenylglycolaldehyde + H2O + NAD+ => 2 H+ + NADH + vanillylmandelate  (cytosol)
   Genes: ALDH3B1 or ALDH3A1 or ALDH3B2 or ALDH1A3
   Evidence: PMID 17379813, 18621017 Closed in the default model.

19. MAR06749, EC 1.2.1.5
   3-methoxy-4-hydroxyphenylglycolaldehyde + H2O + NADP+ => 2 H+ + NADPH + vanillylmandelate  (cytosol)
   Genes: ALDH3B1 or ALDH3A1 or ALDH3B2 or ALDH1A3
   Evidence: PMID 17379813, 18621017 Closed in the default model.

20. MAR06750, EC 2.1.1.6
   noradrenaline + SAM => H+ + normetanephrine + SAH  (cytosol)
   Genes: COMT or LRRC51 or TOMT

21. MAR06751, EC 1.4.3.4
   H2O + normetanephrine + O2 => 3-methoxy-4-hydroxyphenylglycolaldehyde + H+ + H2O2 + NH3  (cytosol)
   Genes: MAOB or MAOA Closed in the default model.

22. MAR06752, EC 1.4.3.4
   H2O + noradrenaline + O2 => 3,4-dihydroxymandelaldehyde + H+ + H2O2 + NH3  (cytosol)
   Genes: MAOB or MAOA

23. MAR06758, EC 1.4.3.4, 1.4.3.6, 1.4.3.21, 1.4.3.22
   dopamine + H2O + O2 => 3,4-dihydroxyphenylacetaldehyde + H+ + H2O2 + NH3  (cytosol)
   Genes: AOC1 or MAOB or AOC3 or AOC2 or MAOA

24. MAR06760, EC 1.2.1.5
   3,4-dihydroxyphenylacetaldehyde + H2O + NAD+ => 3,4-dihydroxyphenylacetate + 2 H+ + NADH  (cytosol)
   Genes: ALDH3B1 or ALDH3A1 or ALDH3B2 or ALDH1A3 Closed in the default model.

25. MAR06762, EC 2.1.1.6
   3,4-dihydroxyphenylacetate + SAM => H+ + homovanillate + SAH  (cytosol)
   Genes: COMT or LRRC51 or TOMT

26. MAR06761, EC 1.2.1.5
   3,4-dihydroxyphenylacetaldehyde + H2O + NADP+ => 3,4-dihydroxyphenylacetate + 2 H+ + NADPH  (cytosol)
   Genes: ALDH3B1 or ALDH3A1 or ALDH3B2 or ALDH1A3 Closed in the default model.

27. MAR06763, EC 2.1.1.6
   dopamine + SAM => 3-methoxytyramine + H+ + SAH  (cytosol)
   Genes: COMT or LRRC51 or TOMT

28. MAR06764, EC 1.4.3.4
   3-methoxytyramine + H2O + O2 => 3-methoxy-4-hydroxyphenylacetaldehyde + H+ + H2O2 + NH3  (cytosol)
   Genes: MAOB or MAOA Closed in the default model.

29. MAR06766, EC 1.2.1.5
   3-methoxy-4-hydroxyphenylacetaldehyde + H2O + NAD+ => 2 H+ + homovanillate + NADH  (cytosol)
   Genes: ALDH3B1 or ALDH3A1 or ALDH3B2 or ALDH1A3
   Evidence: PMID 17379813, 18621017 Closed in the default model.

30. MAR06767, EC 1.2.1.5
   3-methoxy-4-hydroxyphenylacetaldehyde + H2O + NADP+ => 2 H+ + homovanillate + NADPH  (cytosol)
   Genes: ALDH3B1 or ALDH3A1 or ALDH3B2 or ALDH1A3
   Evidence: PMID 1898068 Closed in the default model.

31. MAR06808, EC 1.11.1.7
   dopamine + H2O2 => dopamine-O-quinone + 2 H2O  (cytosol)
   Genes: PRDX6 or EPX or PXDN or PXDNL or LPO
   Evidence: PMID 9164836 Closed in the default model.

32. MAR06811, EC 2.5.1.18
   5-S-glutathionyl-dopamine <=> dopamine-O-quinone + GSH  (cytosol)
   Genes: MGST1 or GSTO2 or GSTP1 or MGST2 or GSTT2 or GSTZ1 or GSTT2B or GSTM1 or GSTM5 or GSTM3 or MGST3 or GSTO1 or HPGDS or GSTM4 or GSTA4 or GSTA3 or GSTA5 or GSTK1 or GSTM2 or GSTA1 or GSTA2
   Evidence: PMID 9164836, 10903891

33. MAR06813, EC 1.11.1.7, 1.11.1.8, 1.11.2.2
   dopamine-O-quinone + H2O2 => dopaminochrome + H+ + 2 H2O  (cytosol)
   Genes: MPO or TPO or PRDX6 or EPX or LPO Closed in the default model.

34. MAR06817, EC 1.6.5.5
   dopaminochrome + H+ + NADPH <=> leukoaminochrome + NADP+  (cytosol)
   Genes: CRYZ
   Evidence: PMID 9164836

35. MAR06883, EC 2.5.1.18
   5-S-glutathionyl-L-dopa <=> GSH + L-dopaquinone  (cytosol)
   Genes: MGST1 or GSTO2 or GSTP1 or MGST2 or GSTT2 or GSTZ1 or GSTT2B or GSTM1 or GSTM5 or GSTM3 or MGST3 or GSTO1 or HPGDS or GSTM4 or GSTA4 or GSTA3 or GSTA5 or GSTK1 or GSTM2 or GSTA1 or GSTA2
   Evidence: PMID 10903891, 10903891, 10903891, 10903891

36. MAR06876
   2-carboxy-2,3-dihydro-5,6-dihydroxyindole + L-dopaquinone => L-dopa + L-dopachrome  (cytosol)
   Evidence: PMID 11744399 Closed in the default model.

37. MAR06888, EC 5.3.3.12
   L-dopachrome => 5,6-dihydroxyindole-2-carboxylate  (cytosol)
   Genes: DCT Closed in the default model.

38. MAR06729, EC 1.14.18.1
   2 H+ + O2 + tyrosine => H2O + L-dopa  (cytosol)
   Genes: TYR Closed in the default model.

39. MAR06768, EC 2.6.1.1, 2.6.1.5, 2.6.1.57
   AKG + tyrosine => 4-hydroxyphenylpyruvate + glutamate  (cytosol)
   Genes: GOT1 or GOT2 or TAT
   Evidence: PMID 15865, 3207426, 4396841, 7719646, 7999802

40. MAR06772, EC 1.13.11.27
   4-hydroxyphenylpyruvate + O2 => CO2 + homogentisate  (cytosol)
   Genes: HPD
   Evidence: PMID 2014797, 3037254, 4627454 Closed in the default model.

41. MAR06774, EC 1.13.11.5
   homogentisate + O2 => 4-maleylacetoacetate + H+  (cytosol)
   Genes: HGD
   Evidence: PMID 7705358, 9244427

42. MAR06776, EC 5.2.1.2
   4-maleylacetoacetate => fumarylacetoacetate  (cytosol)
   Genes: GSTZ1

43. MAR06778, EC 3.7.1.2
   fumarylacetoacetate + H2O => acetoacetate + fumarate + H+  (cytosol)
   Genes: FAH
   Evidence: PMID 8364576

44. MAR06782, EC 1.1.1.222, 1.1.1.237
   4-hydroxyphenylpyruvate + H+ + NADH => 4-hydroxyphenyllactate + NAD+  (cytosol) Closed in the default model.

45. MAR06783
   4-hydroxyphenyllactate => 4-coumarate + H2O  (cytosol) Closed in the default model.

46. MAR06784, EC 6.2.1.12
   4-coumarate + ATP + CoA => 4-coumaroyl-CoA + AMP + PPi  (cytosol) Closed in the default model.

47. MAR06785
   4-coumaroyl-CoA + CoA + H2O + NAD+ => 4-hydroxybenzoyl-CoA + acetyl-CoA + H+ + NADH  (cytosol) Closed in the default model.

48. MAR06786, EC 3.1.2.23
   4-hydroxybenzoyl-CoA + H2O => 4-hydroxybenzoate + CoA + H+  (cytosol) Closed in the default model.

49. MAR04222, EC 2.6.1.7
   4-hydroxy-2-quinolinecarboxylic acid + glutamate + H2O <=> AKG + kynurenine  (cytosol)
   Genes: AADAT or KYAT3 or KYAT1
   Evidence: PMID 10756023, 10756023

50. MAR04244, EC 2.6.1.7
   3-hydroxy-L-kynurenine + AKG => 4-(2-amino-3-hydroxyphenyl)-2,4-dioxobutanoate + glutamate  (cytosol)
   Genes: AADAT or KYAT3 or KYAT1
   Evidence: PMID 1017797 Closed in the default model.

51. MAR04245
   4-(2-amino-3-hydroxyphenyl)-2,4-dioxobutanoate => H2O + xanthurenate  (cytosol)
   Evidence: PMID 18124509, 6027578 Closed in the default model.

52. MAR04246, EC 2.6.1.7
   3-hydroxy-L-kynurenine + AKG <=> glutamate + H2O + xanthurenate  (cytosol)
   Genes: AADAT or KYAT3 or KYAT1
   Evidence: PMID 10559215, 8908429

53. MAR06725, EC 2.6.1.1, 2.6.1.5, 2.6.1.57
   AKG + phenylalanine <=> glutamate + phenylpyruvate  (cytosol)
   Genes: GOT1 or GOT2 or TAT

54. MAR06726, EC 1.13.11.27
   O2 + phenylpyruvate => 2-hydroxyphenylacetate + CO2  (cytosol)
   Genes: HPD

55. MAR04224, EC 3.7.1.3
   H2O + kynurenine => alanine + anthranilate + H+  (cytosol)
   Genes: KYNU
   Evidence: PMID 12850267, 2243296, 2732805, 377059, 501446, 6027578, 6466295

56. MAR06720
   2 H+ + kynurenine + UDP-glucuronate => 3-hydroxykynurenine-O-beta-D-glucoside + UDP  (cytosol)

57. MAR06721, EC 3.5.4.-
   3-hydroxykynurenine-O-beta-D-glucoside + NADH => 4-(2-amino-3-hydroxyphenyl)-4-oxobutanoic acid-O-glucoside + NAD+ + NH3  (cytosol)
   Evidence: PMID 10409626

58. MAR06770, EC 1.4.3.2
   H2O + O2 + tyrosine => 4-hydroxyphenylpyruvate + H+ + H2O2 + NH3  (cytosol)
   Genes: IL4I1
   Evidence: PMID 15865, 3207426, 4396841, 7719646, 7999802

59. MAR06787, EC 4.1.1.28
   H+ + tyrosine => CO2 + tyramine  (cytosol)
   Genes: DDC

60. MAR06789, EC 1.4.3.4, 1.4.3.21
   H2O + O2 + tyramine => 4-hydroxyphenylacetaldehyde + H+ + H2O2 + NH3  (cytosol)
   Genes: AOC1 or MAOB or AOC3 or AOC2 or MAOA

61. MAR06790, EC 1.2.1.5
   4-hydroxyphenylacetaldehyde + H2O + NAD+ => 4-hydroxyphenylacetate + 2 H+ + NADH  (cytosol)
   Genes: ALDH3B1 or ALDH3A1 or ALDH3B2 or ALDH1A3 Closed in the default model.

62. MAR06791, EC 1.2.1.5
   4-hydroxyphenylacetaldehyde + H2O + NADP+ => 4-hydroxyphenylacetate + 2 H+ + NADPH  (cytosol)
   Genes: ALDH3B1 or ALDH3A1 or ALDH3B2 or ALDH1A3

63. MAR06874, EC 1.14.18.1
   O2 + tyrosine => H2O + L-dopaquinone  (cytosol)
   Genes: TYR Closed in the default model.

64. MAR04214, EC 1.13.11.11, 1.13.11.52
   O2 + tryptophan => L-formylkynurenine  (cytosol)
   Genes: IDO1 or TDO2 or IDO2
   Evidence: PMID 10564724, 446865, 7514170 Closed in the default model.

65. MAR04216, EC 3.5.1.49, 3.5.1.9
   H2O + L-formylkynurenine => formate + H+ + kynurenine  (cytosol)
   Genes: AFMID Closed in the default model.

66. MAR04218, EC 3.7.1.3
   H2O + L-formylkynurenine => alanine + formylanthranilate + H+  (cytosol)
   Genes: KYNU
   Evidence: PMID 11354681, 162555, 17334708, 1772066 Closed in the default model.

67. MAR04219, EC 3.5.1.9
   formylanthranilate + H2O => anthranilate + formate + H+  (cytosol)
   Genes: AFMID
   Evidence: PMID 4140137, 4190298 Closed in the default model.

68. MAR04220, EC 1.14.13.9
   3-hydroxy-L-kynurenine + H2O + NADP+ => H+ + kynurenine + NADPH + O2  (cytosol)
   Genes: KMO Closed in the default model.

69. MAR04225, EC 3.7.1.3
   3-hydroxy-L-kynurenine + H2O => 3-hydroxyanthranilate + alanine  (cytosol)
   Genes: KYNU

70. MAR04231, EC 4.1.1.45
   2-amino-3-carboxymuconate semialdehyde + H+ => 2-aminomuconate semialdehyde + CO2  (cytosol)
   Genes: ACMSD
   Evidence: PMID 12140278

71. MAR04232
   2-aminomuconate semialdehyde <=> H+ + H2O + picolinic acid  (cytosol)
   Evidence: PMID 9291104

72. MAR04233, EC 1.2.1.32
   2-aminomuconate semialdehyde + H2O + NAD+ => 2-aminomuconate + 2 H+ + NADH  (cytosol) Closed in the default model.

73. MAR04235, EC 1.5.1.-
   2-aminomuconate + H2O + NADPH => 2-oxoadipate + NADP+ + NH3  (cytosol) Closed in the default model.

74. MAR04242, EC 1.3.8.6
   glutaryl-CoA + H+ + ubiquinone => CO2 + crotonyl-CoA + ubiquinol  (mitochondria)
   Genes: GCDH
   Evidence: PMID 3081514

75. MAR04243, EC 1.3.8.6
   FAD + glutaryl-CoA + H+ => CO2 + crotonyl-CoA + FADH2  (mitochondria)
   Genes: GCDH

76. MAR06707, EC 4.1.1.28
   H+ + tryptophan => CO2 + tryptamine  (cytosol)
   Genes: DDC

77. MAR06713, EC 1.4.3.4, 1.4.3.22
   H2O + O2 + tryptamine => H+ + H2O2 + indole-3-acetaldehyde + NH3  (cytosol)
   Genes: AOC1 or MAOB or MAOA

78. MAR06714, EC 1.2.1.3
   H2O + indole-3-acetaldehyde + NAD+ => 2 H+ + indoleacetate + NADH  (cytosol)
   Genes: ALDH3A2 or ALDH2 or ALDH1B1 or ALDH9A1 or ALDH7A1

79. MAR06716, EC 1.13.11.52
   5-hydroxy-L-tryptophan + O2 => 5-hydroxy-N-formylkynurenine  (cytosol)
   Genes: IDO1 or IDO2

80. MAR06717, EC 3.5.1.9
   5-hydroxy-N-formylkynurenine + H2O => 5-hydroxykynurenine + formate + H+  (cytosol)
   Genes: AFMID

81. MAR06718, EC 4.1.1.28
   5-hydroxykynurenine + H+ => 5-hydroxykynurenamine + CO2  (cytosol)
   Genes: DDC

82. MAR06719, EC 1.4.3.4
   5-hydroxykynurenamine + O2 => 4,6-dihydroxyquinoline + H+ + H2O2 + NH3  (cytosol)
   Genes: MAOB or MAOA

83. MAR06736, EC 2.1.1.6
   salsolinol + SAM => H+ + N-methylsalsolinol + SAH  (cytosol)
   Genes: COMT or LRRC51 or TOMT
   Evidence: PMID 10556560, 8891913, 10556560, 8891913, 10556560, 8891913, 10556560, 8891913

84. MAR06740, EC 4.1.1.28
   salsolinol-1-carboxylate => 1,2-dehydrosalsolinol + CO2 + 2 H+  (cytosol)
   Genes: DDC
   Evidence: PMID 10556560, 8891913, 10556560, 8891913, 10556560, 8891913, 10556560, 8891913

85. MAR06807
   6,7-dihydroxy-1,2,3,4-tetrahydroisoquinoline + H2O => dopamine + formaldehyde  (cytosol)
   Evidence: PMID 8891913 Closed in the default model.

86. MAR06849, EC 1.97.1.10
   3,5-diiodo-L-thyronine + NADPH <=> 3-monoiodo-L-thyronine + iodide + NADP+  (endoplasmic reticulum)
   Genes: DIO2 or DIO1

87. MAR06841, EC 1.97.1.10
   3,5-diiodo-L-thyronine + iodide + NADP+ <=> NADPH + triiodothyronine  (endoplasmic reticulum)
   Genes: DIO2 or DIO1

88. MAR06875
   2-carboxy-2,3-dihydro-5,6-dihydroxyindole + H+ => L-dopaquinone  (cytosol)
   Evidence: PMID 11744399 Closed in the default model.

89. MAR06877
   5-S-cysteinyldopa => cysteine + L-dopaquinone  (cytosol)
   Evidence: PMID 8931873, 8819121, 8819121, 8931873, 8819121, 8931873 Closed in the default model.

90. MAR07628, EC 1.11.1.7
   O2 + phenylalanine => 2-phenylacetamide + CO2 + H2O  (cytosol)
   Genes: PRDX6 or EPX or PXDN or PXDNL or LPO

91. MAR07756, EC 3.5.1.4
   2-phenylacetamide + H2O => H+ + NH3 + phenylacetate  (cytosol)
   Genes: FAAH2

92. MAR08794
   ATP + CoA + phenylacetate => AMP + phenylacetyl-CoA + PPi  (cytosol)

93. MAR08795
   glutamine + phenylacetyl-CoA => CoA + phenylacetylglutamine  (cytosol)

94. MAR08796, EC 2.3.1.13
   glycine + phenylacetyl-CoA => CoA + H+ + phenylacetylglycine  (cytosol)
   Genes: GLYAT Closed in the default model.

95. MAR08539, EC 1.14.16.1
   O2 + phenylalanine + tetrahydrobiopterin => 4alpha-hydroxytetrahydrobiopterin + tyrosine  (cytosol)
   Genes: PAH Closed in the default model.

96. MAR06826, EC 1.97.1.10, 1.97.1.11
   3,3-diiodo-L-thyronine + iodide + NADP+ => NADPH + triiodothyronine  (cytosol)
   Genes: DIO3 or DIO2 or DIO1 Closed in the default model.

97. MAR06854, EC 1.97.1.10
   iodide + NADP+ + triiodothyronine <=> NADPH + thyroxine  (cytosol)
   Genes: DIO2 or DIO1

98. MAR06829, EC 2.8.2.-
   3,3-diiodo-L-thyronine + PAPS => 3,3-diiodo-L-thyronine-4-O-sulfate + H+ + PAP  (cytosol)
   Genes: NDST1 or UST or CHST10 or CHST8 or SULT4A1 or CHST5 or HS6ST1 or NDST4 or CHST4 or CHST7 or HS2ST1 or CHST9 or GAL3ST2 or NDST3 or NDST2 or HS6ST2 or SULT1B1 or CHST2 or GAL3ST3 or CHST6 or HS6ST3 or GAL3ST4 or SULT1C4 or SULT1C2
   Evidence: PMID 10199779, 9463486, 8767510, 11397879, 12039030

99. MAR06831, EC 3.1.6.2
   3,3-diiodo-L-thyronine-4-O-sulfate + H2O => 3,3-diiodo-L-thyronine + H+ + sulfate  (cytosol)
   Genes: STS
   Evidence: PMID 8767510, 2765556, 7263841, 11861502, 3988241

100. MAR06834, EC 1.97.1.10
   3,3-diiodo-L-thyronine + iodide + NADP+ => NADPH + reverse triiodthyronine  (cytosol)
   Genes: DIO2 or DIO1 Closed in the default model.

101. MAR06838, EC 2.8.2.-
   PAPS + reverse triiodthyronine => 3,5,3-triiodothyronine-4-sulfate + H+ + PAP  (cytosol)
   Genes: SULT1B1 or SULT1C2
   Evidence: PMID 10199779, 9463486, 8767510, 11397879, 12039030

102. MAR06839, EC 3.1.6.2
   3,5,3-triiodothyronine-4-sulfate + H2O => H+ + reverse triiodthyronine + sulfate  (cytosol)
   Genes: STS
   Evidence: PMID 3988241, 8767510, 2765556, 7263841, 11861502

103. MAR06844, EC 2.8.2.-
   3,5-diiodo-L-thyronine + PAPS => 3,5-diiodo-L-thyronine-4-O-sulfate + H+ + PAP  (cytosol)
   Genes: SULT1B1 or SULT1C2
   Evidence: PMID 10199779, 9463486, 8767510, 11397879, 12039030

104. MAR06845, EC 3.1.6.2
   3,5-diiodo-L-thyronine-4-O-sulfate + H2O => 3,5-diiodo-L-thyronine + H+ + sulfate  (cytosol)
   Genes: STS
   Evidence: PMID 3988241, 8767510, 2765556, 7263841, 11861502

105. MAR06850, EC 2.8.2.-
   3-monoiodo-L-thyronine + PAPS => 3-monoiodo-L-thyronine-4-O-sulfate + H+ + PAP  (cytosol)
   Genes: SULT1B1 or SULT1C2
   Evidence: PMID 10199779, 9463486, 8767510, 11397879, 12039030

106. MAR06851, EC 3.1.6.2
   3-monoiodo-L-thyronine-4-O-sulfate + H2O => 3-monoiodo-L-thyronine + H+ + sulfate  (cytosol)
   Genes: STS
   Evidence: PMID 3988241, 8767510, 2765556, 7263841, 11861502

Genes: PAH, IDO1, TDO2, IDO2, AFMID, KYNU, KMO, AADAT, KYAT3, KYAT1, ACMSD, GCDH, DDC, AOC1, MAOB, MAOA, ALDH3A2, ALDH2, ALDH1B1, ALDH9A1, ALDH7A1, GOT1, GOT2, TAT, HPD, TH, TYR, COMT, LRRC51, TOMT, DBH, PNMT, ALDH3B1, ALDH3A1, ALDH3B2, ALDH1A3, ADHFE1, ADH6, ADH1A, ADH7, ADH1B, ADH5, ADH4, ADH1C, AOC3, AOC2, IL4I1, HGD, GSTZ1, FAH, PRDX6, EPX, PXDN, PXDNL, LPO, MGST1, GSTO2, GSTP1, MGST2, GSTT2, GSTT2B, GSTM1, GSTM5, GSTM3, MGST3, GSTO1, HPGDS, GSTM4, GSTA4, GSTA3, GSTA5, GSTK1, GSTM2, GSTA1, GSTA2, MPO, TPO, CRYZ, DIO3, DIO2, DIO1, NDST1, UST, CHST10, CHST8, SULT4A1, CHST5, HS6ST1, NDST4, CHST4, CHST7, HS2ST1, CHST9, GAL3ST2, NDST3, NDST2, HS6ST2, SULT1B1, CHST2, GAL3ST3, CHST6, HS6ST3, GAL3ST4, SULT1C4, SULT1C2, STS, DCT, FAAH2, GLYAT

Subsystem: Phenylalanine, tyrosine and tryptophan biosynthesis